reconA (resendislab/Modeling_Heterogeneity_Cancer_Metabolism_MICOM): Citric acid cycle
Organism: Homo sapiens
5 reactions and 5 genes.

1. ATP-Citrate lyase (ACITL), EC 2.3.3.8
   ATP(4-) + coenzyme A(4-) + citrate(3-) → ADP(3-) + phosphate + acetyl-CoA(4-) + oxaloacetate(2-)  (cytoplasm)
   Genes: ACLY [HGNC:115]
   Evidence: PMID 2295639
   Note: ATP dependent citrate lyase. Reaction is reversible in KEGG (new EC 2.3.3.8) NCD

2. aconitase (ACONT), EC 4.2.1.3
   citrate(3-) ⇌ isocitrate(3-)  (cytoplasm)
   Genes: ACO1 [HGNC:117] or IREB2 [HGNC:6115]
   Evidence: PMID 10419470, 17244191, 17244192
   Note: SMP. Biochemical

3. Aconitate hydratase (ACONTm), EC 4.2.1.3
   citrate(3-) ⇌ isocitrate(3-)  (mitochondrion)
   Genes: ACO1 [HGNC:117] or ACO2 [HGNC:118]
   Evidence: PMID 10419470, 17244191, 17244192
   Note: IF. Biochemical

4. Isocitrate dehydrogenase (NADP+) (ICDHyrm), EC 1.1.1.42
   NADP(3-) + isocitrate(3-) ⇌ NADPH(4-) + 2-oxoglutarate(2-) + CO2  (mitochondrion)
   Genes: IDH2 [HGNC:5383]
   Evidence: PMID 12234803, 8187868
   Note: The reaction may be reversible. Strathern shows the reaction as irreversible. IF

5. Citrate lyase (CITL), EC 4.1.3.6
   citrate(3-) → acetate + oxaloacetate(2-)  (cytoplasm)
   Evidence: PMID 11741334

Genes: ACLY, ACO1, IREB2, ACO2, IDH2